One subsystem of Brevundimonas-naejangsanensis (paromita98/RECONSTRUCTION-OF-GENOME-SCALE-METABOLIC-MODEL), a genome-scale metabolic model of Brevundimonas naejangsanensis: 14 reactions and 3 genes.

1. ATP:2'-deoxy-5-hydroxymethylcytidine-5'-diphosphate phosphotransferase, EC 2.7.4.6
   ATP + 2'-Deoxy-5-hydroxymethylcytidine-5'-diphosphate <-> ADP + 2'-Deoxy-5-hydroxymethylcytidine-5'-triphosphate  (cytosol)
   Genes: NZ_CP032707_1_12503_12087

2. ATP:UDP phosphotransferase, EC 2.7.4.6
   ATP + UDP <-> ADP + UTP  (cytosol)
   Genes: NZ_CP032707_1_12503_12087

3. ATP:GDP phosphotransferase, EC 2.7.4.6
   ATP + GDP <-> ADP + GTP  (cytosol)
   Genes: NZ_CP032707_1_12503_12087

4. ATP:nucleoside-diphosphate phosphotransferase, EC 2.7.4.6
   ATP + NDP <-> ADP + NTP  (cytosol)
   Genes: NZ_CP032707_1_12503_12087

5. ATP:CMP phosphotransferase, EC 2.7.4.22, 2.7.4.14, 2.7.4.5
   H+ + ATP + CMP -> ADP + CDP  (cytosol)
   Genes: NZ_CP032707_1_1672110_1672742 or NZ_CP032707_1_2872994_2872260

6. ATP:CDP phosphotransferase, EC 2.7.4.6
   ATP + CDP <-> ADP + CTP  (cytosol)
   Genes: NZ_CP032707_1_12503_12087

7. ATP:IDP phosphotransferase, EC 2.7.4.6
   ATP + IDP <-> ADP + ITP  (cytosol)
   Genes: NZ_CP032707_1_12503_12087

8. ATP:dADP phosphotransferase, EC 2.7.4.6
   ATP + dADP <-> ADP + dATP  (cytosol)
   Genes: NZ_CP032707_1_12503_12087

9. ATP:dCMP phosphotransferase, EC 2.7.4.22, 2.7.4.14, 2.7.4.5
   H+ + ATP + dCMP <-> ADP + dCDP  (cytosol)
   Genes: NZ_CP032707_1_1672110_1672742 or NZ_CP032707_1_2872994_2872260

10. ATP:dCDP phosphotransferase, EC 2.7.4.6
   ATP + dCDP <-> ADP + dCTP  (cytosol)
   Genes: NZ_CP032707_1_12503_12087

11. ATP:dGDP phosphotransferase, EC 2.7.4.6
   ATP + dGDP <-> ADP + dGTP  (cytosol)
   Genes: NZ_CP032707_1_12503_12087

12. ATP:dTDP phosphotransferase, EC 2.7.4.6
   ATP + dTDP <-> ADP + TTP  (cytosol)
   Genes: NZ_CP032707_1_12503_12087

13. ATP:dUDP phosphotransferase, EC 2.7.4.6
   ATP + dUDP <-> ADP + dUTP  (cytosol)
   Genes: NZ_CP032707_1_12503_12087

14. ATP:dIDP phosphotransferase, EC 2.7.4.6
   ATP + dIDP <-> ADP + dITP  (cytosol)
   Genes: NZ_CP032707_1_12503_12087

Genes: NZ_CP032707_1_12503_12087, NZ_CP032707_1_1672110_1672742, NZ_CP032707_1_2872994_2872260

Subsystem: CMP phosphorylation